Source in an organism or community that the file does not name
Subsystem of Aphid Buchnera Hamiltonella multi-compartment model (na423/Aphid_symbiosis), a genome-scale metabolic model of an organism or community that the file does not name. It holds 5 reactions.

- → [2Fe-2S] iron-sulfur cluster in the buchnera. APBCBUC_SUL_DM_2FE2S, no gene assigned.
Boundary reactions, aphid, enters the system: Octanoyl-ACP (n-C8:0ACP); apoprotein; Ubiquinone-8; Ferrocytochrome c.